Gut microbiome atlas model msp_0215: Phenylalanine metabolism
Organism: Dialister sp. Marseille-P5638 & CAG:357 (metagenomic species pangenome msp_0215)
5 reactions.
The model file names no subsystems; reactions are grouped by the subsystem or pathway that their identifiers have in BiGG, VMH, KEGG or MetaCyc, so a group may be only a fragment of its pathway.

- NAD + CoA + Acetaldehyde => NADH + Acetyl-CoA + H+ in the cytosol. acetaldehyde:NAD+ oxidoreductase (CoA-acetylating) (EC 1.2.1.10), no gene assigned.
- 2-Oxoglutarate + L-Phenylalanine <=> L-Glutamate + Phenylpyruvate in the cytosol. L-Phenylalanine:2-oxoglutarate aminotransferase (EC 2.6.1.1, 2.6.1.1, 2.6.1.9, 2.6.1.5, 2.6.1.57, 2.6.1.58, 2.6.1.9), no gene assigned.
- 2-Oxoglutarate + D-Phenylalanine <=> Phenylpyruvate + D-Glutamate in the cytosol. D-Phenylalanine:2-oxoglutarate aminotransferase (EC 2.6.1.21), no gene assigned.
- S-Adenosyl-L-methionine + Caffeoyl-CoA => S-Adenosyl-homocysteine + H+ + Feruloyl-CoA in the cytosol. S-Adenosyl-L-methionine:caffeoyl-CoA 3-O-methyltransferase (EC 2.1.1.104), no gene assigned.
- H2O + H+ + 2-Phenylacetamide <=> NH3 + PACT in the cytosol. 2-phenylacetamide amidohydrolase (EC 3.5.1.4), no gene assigned.